Microbial metabolism in diverse environments - Clostridium bornimense
KEGG pathway clt01120
Organism: Clostridium bornimense (Prokaryotes > Bacteria > Clostridia > Clostridium)
Projected from a reference pathway through KEGG orthologs, so not all of it need apply to this organism.
Class: Pathway map

Phosphate acetyltransferase-acetate kinase pathway, acetyl-CoA => acetate (module M00579, complete in this genome)
1) Acetyl-CoA <=> Acetyl phosphate. Acetyl-CoA + Orthophosphate <=> CoA + Acetyl phosphate (R00230, EC 2.3.1.8). Catalysed by phosphate acetyltransferase: pta (CM240_1901).
2) Acetyl phosphate <=> Acetate. ATP + Acetate <=> ADP + Acetyl phosphate (R00315, EC 2.7.2.1). Catalysed by acetate kinase: ackA (CM240_1900).

Reductive pentose phosphate cycle (Calvin cycle) (module M00165, partly present)
1) CO2 + D-Ribulose 1,5-bisphosphate <=> 3-Phospho-D-glycerate. Reaction R00024. No gene is listed for this step.
2) 3-Phospho-D-glycerate <=> 3-Phospho-D-glyceroyl phosphate. ATP + 3-Phospho-D-glycerate <=> ADP + 3-Phospho-D-glyceroyl phosphate (R01512, EC 2.7.2.3). Catalysed by phosphoglycerate kinase: pgk (CM240_0989).
3) 3-Phospho-D-glyceroyl phosphate <=> D-Glyceraldehyde 3-phosphate. D-Glyceraldehyde 3-phosphate + Orthophosphate + NAD+ <=> 3-Phospho-D-glyceroyl phosphate + NADH + H+ (R01061, EC 1.2.1.12). Catalysed by glyceraldehyde 3-phosphate dehydrogenase (phosphorylating): gap (CM240_0988).
4) D-Glyceraldehyde 3-phosphate <=> Glycerone phosphate (R01015, EC 5.3.1.1). Catalysed by triosephosphate isomerase (TIM): tpiA (CM240_0990).
5) D-Glyceraldehyde 3-phosphate + Glycerone phosphate <=> D-Fructose 1,6-bisphosphate. D-Fructose 1,6-bisphosphate <=> Glycerone phosphate + D-Glyceraldehyde 3-phosphate (R01068, EC 4.1.2.13). Catalysed by fructose-bisphosphate aldolase, class II: fba (CM240_1099).
6) D-Fructose 1,6-bisphosphate <=> D-Fructose 6-phosphate. Reaction R00762. No gene is listed for this step.
7) D-Fructose 6-phosphate + D-Glyceraldehyde 3-phosphate <=> D-Erythrose 4-phosphate + D-Xylulose 5-phosphate (R01067, EC 2.2.1.1). Catalysed by transketolase: CM240_2366, CM240_2367.
8) D-Erythrose 4-phosphate + Glycerone phosphate <=> Sedoheptulose 1,7-bisphosphate. Sedoheptulose 1,7-bisphosphate <=> Glycerone phosphate + D-Erythrose 4-phosphate (R01829, EC 4.1.2.13). Catalysed by fructose-bisphosphate aldolase, class II: fba.
9) From the product of step 7: D-Erythrose 4-phosphate + D-Fructose 6-phosphate <=> Sedoheptulose 7-phosphate + D-Glyceraldehyde 3-phosphate. Reaction R08575. No gene is listed for this step.
10) From the product of step 8: Sedoheptulose 1,7-bisphosphate <=> Sedoheptulose 7-phosphate. Reaction R01845. No gene is listed for this step.
11) Sedoheptulose 7-phosphate + D-Glyceraldehyde 3-phosphate <=> D-Ribose 5-phosphate + D-Xylulose 5-phosphate (R01641, EC 2.2.1.1). Catalysed by transketolase: CM240_2366, CM240_2367.
12) D-Ribose 5-phosphate <=> D-Ribulose 5-phosphate (R01056, EC 5.3.1.6). Catalysed by ribose 5-phosphate isomerase B: CM240_2293.
13) From the product of step 11: D-Xylulose 5-phosphate <=> D-Ribulose 5-phosphate. D-Ribulose 5-phosphate <=> D-Xylulose 5-phosphate (R01529, EC 5.1.3.1). Catalysed by ribulose-phosphate 3-epimerase: rpe (CM240_1914).
14) D-Ribulose 5-phosphate <=> D-Ribulose 1,5-bisphosphate. Reaction R01523. No gene is listed for this step.

Reductive citrate cycle (Arnon-Buchanan cycle) (module M00173, partly present)
1) Acetyl-CoA <=> Pyruvate. 2 Reduced ferredoxin + Acetyl-CoA + CO2 + 2 H+ <=> 2 Oxidized ferredoxin + Pyruvate + CoA (R01196, EC 1.2.7.1). Catalysed by pyruvate-ferredoxin/flavodoxin oxidoreductase: nifJ (CM240_1555). Alternatively: Pyruvate + CoA + Oxidized flavodoxin <=> Acetyl-CoA + CO2 + Reduced flavodoxin (R10866, EC 1.2.8.1). Catalysed by pyruvate-ferredoxin/flavodoxin oxidoreductase: nifJ.
2) Pyruvate <=> Phosphoenolpyruvate. ATP + Pyruvate + Orthophosphate <=> AMP + Phosphoenolpyruvate + Diphosphate (R00206, EC 2.7.9.1). Catalysed by pyruvate, orthophosphate dikinase: ppdK (CM240_1573).
3) Phosphoenolpyruvate <=> Oxaloacetate. Reaction R00345. No gene is listed for this step.
  Alternative to steps 2-3: Pyruvate <=> Oxaloacetate. ATP + Pyruvate + HCO3- <=> ADP + Orthophosphate + Oxaloacetate (R00344, EC 6.4.1.1). Catalysed by pyruvate carboxylase: pyc (CM240_1040).
4) Oxaloacetate <=> (S)-Malate. Reaction R00342. No gene is listed for this step.
5) (S)-Malate <=> Fumarate. (S)-Malate <=> Fumarate + H2O (R01082, EC 4.2.1.2). Catalysed by fumarate hydratase subunit alpha: CM240_0031; fumarate hydratase subunit beta: CM240_0032.
6) Fumarate <=> Succinate. Reaction R02164 or R00402. No gene is listed for this step.
7) Succinate <=> Succinyl-CoA. Reaction R00405. No gene is listed for this step.
8) Succinyl-CoA <=> 2-Oxoglutarate. Reaction R01197. No gene is listed for this step.
9) 2-Oxoglutarate <=> Isocitrate. Isocitrate + NADP+ <=> 2-Oxoglutarate + CO2 + NADPH + H+ (R00267, EC 1.1.1.42). Catalysed by isocitrate dehydrogenase: idhM (CM240_1832).
10) Isocitrate <=> cis-Aconitate. Isocitrate <=> cis-Aconitate + H2O (R01900, EC 4.2.1.3). Catalysed by aconitate hydratase A / 2-methylisocitrate dehydratase: CM240_1179.
11) cis-Aconitate <=> Citrate. Citrate <=> cis-Aconitate + H2O (R01325, EC 4.2.1.3). Catalysed by aconitate hydratase A / 2-methylisocitrate dehydratase: CM240_1179.
12) Citrate <=> (3S)-Citryl-CoA. Reaction R01322. No gene is listed for this step.
13) (3S)-Citryl-CoA <=> Oxaloacetate + Acetyl-CoA. Reaction R00354. No gene is listed for this step.

Pentose phosphate pathway (Pentose phosphate cycle) (module M00004, partly present)
1) beta-D-Glucose 6-phosphate <=> D-Glucono-1,5-lactone 6-phosphate. Reaction R02736 or R10907. No gene is listed for this step.
2) D-Glucono-1,5-lactone 6-phosphate <=> 6-Phospho-D-gluconate. Reaction R02035. No gene is listed for this step.
3) 6-Phospho-D-gluconate <=> D-Ribulose 5-phosphate. Reaction R01528 or R10221. No gene is listed for this step.
4) D-Ribulose 5-phosphate <=> D-Xylulose 5-phosphate. Reaction R01529 (rpe), as in step 13 of module M00165.
5) From the product of step 3: D-Ribulose 5-phosphate <=> D-Ribose 5-phosphate. Reaction R01056 (CM240_2293), as in step 12 of module M00165.
6) D-Ribose 5-phosphate + D-Xylulose 5-phosphate <=> Sedoheptulose 7-phosphate + D-Glyceraldehyde 3-phosphate. Reaction R01641 (CM240_2366, CM240_2367), as in step 11 of module M00165.
7) Sedoheptulose 7-phosphate + D-Glyceraldehyde 3-phosphate <=> D-Erythrose 4-phosphate + D-Fructose 6-phosphate. Reaction R08575. No gene is listed for this step.
8) D-Erythrose 4-phosphate + D-Xylulose 5-phosphate <=> D-Fructose 6-phosphate + D-Glyceraldehyde 3-phosphate. Reaction R01067 (CM240_2366, CM240_2367), as in step 7 of module M00165.
9) D-Fructose 6-phosphate <=> alpha-D-Glucose 6-phosphate. alpha-D-Glucose 6-phosphate <=> D-Fructose 6-phosphate (R13199, EC 5.3.1.9). Catalysed by glucose-6-phosphate isomerase: pgi (CM240_2199).
10) alpha-D-Glucose 6-phosphate <=> beta-D-Glucose 6-phosphate (R02739, EC 5.3.1.9). Catalysed by glucose-6-phosphate isomerase: pgi.

Further reactions
  Acetyl-CoA <=> Malonyl-CoA. ATP + Acetyl-CoA + HCO3- <=> ADP + Orthophosphate + Malonyl-CoA (R00742, EC 6.4.1.2). Catalysed by acetyl-CoA carboxylase, biotin carboxylase subunit: accC1 (CM240_2645); acetyl-CoA carboxylase carboxyl transferase subunit alpha: accA (CM240_2643); acetyl-CoA carboxylase carboxyl transferase subunit beta: accD (CM240_2644); acetyl-CoA carboxylase biotin carboxyl carrier protein: CM240_2647.
  Acetoacetyl-CoA <=> Acetyl-CoA. 2 Acetyl-CoA <=> CoA + Acetoacetyl-CoA (R00238, EC 2.3.1.9). Catalysed by acetyl-CoA C-acetyltransferase: thlA (CM240_2289).
  Acetaldehyde <=> Acetyl-CoA. Acetaldehyde + CoA + NAD+ <=> Acetyl-CoA + NADH + H+ (R00228, EC 1.2.1.10). Catalysed by acetaldehyde dehydrogenase / alcohol dehydrogenase: adhE (CM240_1840).
  Oxaloacetate + Acetyl-CoA <=> Citrate. Citrate + CoA <=> Acetyl-CoA + H2O + Oxaloacetate (R00351, EC 2.3.3.5). Catalysed by 2-methylcitrate synthase: CM240_0421, CM240_0751.
  Isocitrate <=> Oxalosuccinate. Isocitrate + NADP+ <=> Oxalosuccinate + NADPH + H+ (R01899, EC 1.1.1.42). Catalysed by isocitrate dehydrogenase: idhM.
  Oxalosuccinate <=> 2-Oxoglutarate. Oxalosuccinate <=> 2-Oxoglutarate + CO2 (R00268, EC 1.1.1.42). Catalysed by isocitrate dehydrogenase: idhM.
  2-Oxoglutarate <=> L-Glutamate. L-Glutamate + NADP+ + H2O <=> 2-Oxoglutarate + Ammonia + NADPH + H+ (R00248, EC 1.4.1.13). Catalysed by glutamate synthase (NADPH) large chain: gltB1 (CM240_0577); glutamate synthase (NADPH) small chain: gltB3 (CM240_0578), sudA (CM240_2149).
  Glycine <=> L-Serine. 5,10-Methylenetetrahydrofolate + Glycine + H2O <=> Tetrahydrofolate + L-Serine (R00945, EC 2.1.2.1). Catalysed by glycine hydroxymethyltransferase: glyA (CM240_1988), glyA (CM240_2800).
  D-Glycerate <=> 2-Phospho-D-glycerate. D-Glycerate + ATP <=> 2-Phospho-D-glycerate + ADP (R08572, EC 2.7.1.165). Catalysed by glycerate 2-kinase: glxK (CM240_1080).
  2-Phospho-D-glycerate <=> Phosphoenolpyruvate. 2-Phospho-D-glycerate <=> Phosphoenolpyruvate + H2O (R00658, EC 4.2.1.11). Catalysed by enolase 1/2/3: eno (CM240_0995), eno (CM240_2999).
  (3S)-3-Hydroxyadipyl-CoA <=> 3-Oxoadipyl-CoA. (3S)-3-Hydroxyadipyl-CoA + NAD+ <=> 3-Oxoadipyl-CoA + NADH + H+ (R06941, EC 1.1.1.157). Catalysed by 3-hydroxybutyryl-CoA dehydrogenase: hbd (CM240_1174).
  CO2 <=> CO. CO + H2O + 2 Oxidized ferredoxin <=> CO2 + 2 Reduced ferredoxin + 2 H+ (R07157, EC 1.2.7.4). Catalysed by anaerobic carbon-monoxide dehydrogenase catalytic subunit: CM240_0400.
  Formate + Tetrahydrofolate <=> 10-Formyltetrahydrofolate. Tetrahydrofolate + Formate + ATP <=> ADP + Orthophosphate + 10-Formyltetrahydrofolate (R00943, EC 6.3.4.3). Catalysed by formate--tetrahydrofolate ligase: fhs (CM240_2509).
  10-Formyltetrahydrofolate <=> 5,10-Methenyltetrahydrofolate. 5,10-Methenyltetrahydrofolate + H2O <=> 10-Formyltetrahydrofolate + H+ (R01655, EC 3.5.4.9). Catalysed by methylenetetrahydrofolate dehydrogenase (NADP+) / methenyltetrahydrofolate cyclohydrolase: folD (CM240_1454).
  5,10-Methenyltetrahydrofolate <=> 5,10-Methylenetetrahydrofolate. 5,10-Methylenetetrahydrofolate + NADP+ <=> 5,10-Methenyltetrahydrofolate + NADPH (R01220, EC 1.5.1.5). Catalysed by methylenetetrahydrofolate dehydrogenase (NADP+) / methenyltetrahydrofolate cyclohydrolase: folD.
  5,10-Methylenetetrahydrofolate <=> 5-Methyltetrahydrofolate. 5-Methyltetrahydrofolate + NAD+ <=> 5,10-Methylenetetrahydrofolate + NADH + H+ (R07168, EC 1.5.1.54). Catalysed by methionine synthase / methylenetetrahydrofolate reductase (NADH): CM240_2127.
  (2R)-O-Phospho-3-sulfolactate <=> (2R)-3-Sulfolactate. (2R)-O-Phospho-3-sulfolactate + H2O <=> (2R)-3-Sulfolactate + Orthophosphate (R05789, EC 3.1.3.71). Catalysed by 2-phosphosulfolactate phosphatase: comB (CM240_2564).
  L-Aspartate <=> 4-Phospho-L-aspartate. ATP + L-Aspartate <=> ADP + 4-Phospho-L-aspartate (R00480, EC 2.7.2.4). Catalysed by aspartate kinase: CM240_1533, dapG (CM240_1696).
  4-Phospho-L-aspartate <=> L-Aspartate 4-semialdehyde. L-Aspartate 4-semialdehyde + Orthophosphate + NADP+ <=> 4-Phospho-L-aspartate + NADPH + H+ (R02291, EC 1.2.1.11). Catalysed by aspartate-semialdehyde dehydrogenase: asd (CM240_0273), asd (CM240_2842).
  D-Fructose 6-phosphate <=> D-Fructose 1,6-bisphosphate. ATP + D-Fructose 6-phosphate <=> ADP + D-Fructose 1,6-bisphosphate (R00756, EC 2.7.1.11). Catalysed by 6-phosphofructokinase 1: pfkA (CM240_0575); ATP-dependent phosphofructokinase / diphosphate-dependent phosphofructokinase: pfkA2 (CM240_1311), CM240_2148.
  Sulfate <=> Adenylyl sulfate. ATP + Sulfate <=> Diphosphate + Adenylyl sulfate (R00529, EC 2.7.7.4). Catalysed by sulfate adenylyltransferase subunit 1: cysN (CM240_2794); sulfate adenylyltransferase subunit 2: cysD (CM240_2793).
  Adenylyl sulfate <=> Sulfite. AMP + Sulfite + FAD <=> Adenylyl sulfate + FADH2 (R08553, EC 1.8.99.2). Catalysed by adenylylsulfate reductase, subunit A: CM240_2791; adenylylsulfate reductase, subunit B: CM240_2792.
  (Z)-But-2-ene-1,2,3-tricarboxylate <=> (2S,3R)-3-Hydroxybutane-1,2,3-tricarboxylate. (2S,3R)-3-Hydroxybutane-1,2,3-tricarboxylate <=> (Z)-But-2-ene-1,2,3-tricarboxylate + H2O (R04425, EC 4.2.1.99). Catalysed by aconitate hydratase A / 2-methylisocitrate dehydratase: CM240_1179.
  Acetaldehyde <=> Acetate. Acetaldehyde + NAD+ + H2O <=> Acetate + NADH + H+ (R00710, EC 1.2.1.3). Catalysed by aldehyde dehydrogenase (NAD+): ywdH (CM240_0331).
  Acetylene <=> Ethylene. Acetylene + Reduced ferredoxin + 2 H+ + ATP + H2O <=> Ethylene + Oxidized ferredoxin + ADP + Orthophosphate (R05496, EC 1.18.6.1). Catalysed by nitrogenase molybdenum-iron protein alpha chain: nifD1 (CM240_0304), CM240_0311, nifD (CM240_3122); nitrogenase iron protein NifH: nifH4 (CM240_0313), nifH5 (CM240_3125); nitrogenase molybdenum-iron protein beta chain: nifK1 (CM240_0305), CM240_0312, nifK (CM240_3121).
  Pyruvate <=> Phosphoenolpyruvate. ATP + Pyruvate <=> ADP + Phosphoenolpyruvate (R00200, EC 2.7.1.40). Catalysed by pyruvate kinase: pyk (CM240_0576).
  Pyruvate <=> Acetyl-CoA. Pyruvate + CoA + NAD+ <=> Acetyl-CoA + CO2 + NADH + H+ (R00209, EC 1.2.1.104). Catalysed by dihydrolipoyl dehydrogenase: CM240_2806.
  Pyruvate <=> Acetyl-CoA. Acetyl-CoA + Formate <=> CoA + Pyruvate (R00212, EC 2.3.1.54). Catalysed by formate C-acetyltransferase: pflB (CM240_1735), pfl (CM240_1984).
  (S)-3-Hydroxybutanoyl-CoA <=> Acetoacetyl-CoA. (S)-3-Hydroxybutanoyl-CoA + NADP+ <=> Acetoacetyl-CoA + NADPH + H+ (R01976, EC 1.1.1.157). Catalysed by 3-hydroxybutyryl-CoA dehydrogenase: hbd.
  L-Glutamate <=> L-Glutamine. 2 L-Glutamate + NADP+ <=> L-Glutamine + 2-Oxoglutarate + NADPH + H+ (R00114, EC 1.4.1.13). Catalysed by glutamate synthase (NADPH) large chain: gltB1; glutamate synthase (NADPH) small chain: gltB3, sudA.
  2-Oxoglutarate <=> Succinyl-CoA. 2-Oxoglutarate + CoA + NAD+ <=> Succinyl-CoA + CO2 + NADH + H+ (R08549, EC 1.2.1.105). Catalysed by dihydrolipoyl dehydrogenase: CM240_2806.
  4-Aminobutanoate <=> Succinate semialdehyde. 4-Aminobutanoate + 2-Oxoglutarate <=> Succinate semialdehyde + L-Glutamate (R01648, EC 2.6.1.19). Catalysed by 4-aminobutyrate aminotransferase: CM240_1824.
  L-Glutamyl-tRNA(Glu) <=> (S)-4-Amino-5-oxopentanoate. L-Glutamyl-tRNA(Glu) + NADPH + H+ <=> (S)-4-Amino-5-oxopentanoate + tRNA(Glu) + NADP+ (R04109, EC 1.2.1.70). Catalysed by glutamyl-tRNA reductase: hemA (CM240_1127).
  (S)-4-Amino-5-oxopentanoate <=> 5-Aminolevulinate. 5-Aminolevulinate <=> (S)-4-Amino-5-oxopentanoate (R02272, EC 5.4.3.8). Catalysed by glutamate-1-semialdehyde 2,1-aminomutase: hemL (CM240_1132).
  5-Aminolevulinate <=> Porphobilinogen. 2 5-Aminolevulinate <=> Porphobilinogen + 2 H2O (R00036, EC 4.2.1.24). Catalysed by porphobilinogen synthase: hemB (CM240_1131).
  Porphobilinogen <=> Hydroxymethylbilane. 4 Porphobilinogen + H2O <=> Hydroxymethylbilane + 4 Ammonia (R00084, EC 2.5.1.61). Catalysed by hydroxymethylbilane synthase: hemC (CM240_1129).
  Hydroxymethylbilane <=> Uroporphyrinogen III. Hydroxymethylbilane <=> Uroporphyrinogen III + H2O (R03165, EC 4.2.1.75). Catalysed by uroporphyrinogen III methyltransferase / synthase: hemD (CM240_1130).
  Uroporphyrinogen III <=> Precorrin 2. 2 S-Adenosyl-L-methionine + Uroporphyrinogen III <=> 2 S-Adenosyl-L-homocysteine + Precorrin 2 (R03194, EC 2.1.1.107). Catalysed by uroporphyrinogen III methyltransferase / synthase: hemD.
  3-Phospho-D-glycerate <=> 3-Phosphonooxypyruvate. 3-Phospho-D-glycerate + NAD+ <=> 3-Phosphonooxypyruvate + NADH + H+ (R01513, EC 1.1.1.95). Catalysed by D-3-phosphoglycerate dehydrogenase / 2-oxoglutarate reductase: serA (CM240_1368).
  D-Glyceraldehyde 3-phosphate <=> 3-Phospho-D-glycerate. D-Glyceraldehyde 3-phosphate + NADP+ + H2O <=> 3-Phospho-D-glycerate + NADPH + H+ (R01058, EC 1.2.1.9). Catalysed by glyceraldehyde-3-phosphate dehydrogenase (NADP+): gapN1 (CM240_0896), gapN3 (CM240_2325).
  D-Fructose 6-phosphate <=> D-Fructose 1,6-bisphosphate. Diphosphate + D-Fructose 6-phosphate <=> Orthophosphate + D-Fructose 1,6-bisphosphate (R00764, EC 2.7.1.90). Catalysed by ATP-dependent phosphofructokinase / diphosphate-dependent phosphofructokinase: pfkA2, CM240_2148.
  D-Ribose 5-phosphate <=> 5-Phospho-alpha-D-ribose 1-diphosphate. ATP + D-Ribose 5-phosphate <=> AMP + 5-Phospho-alpha-D-ribose 1-diphosphate (R01049, EC 2.7.6.1). Catalysed by ribose-phosphate pyrophosphokinase: CM240_0800, CM240_1882, prs (CM240_2537).
  L-Serine <=> O-Acetyl-L-serine. L-Serine + Acetyl-CoA <=> O-Acetyl-L-serine + CoA (R00586, EC 2.3.1.30). Catalysed by serine O-acetyltransferase: cysE (CM240_0967).
  Hydrogen sulfide + O-Acetyl-L-serine <=> Acetate + L-Cysteine. O-Acetyl-L-serine + Hydrogen sulfide <=> L-Cysteine + Acetate (R00897, EC 2.5.1.47). Catalysed by cysteine synthase: cysK1 (CM240_0743), CM240_1282, cysK3 (CM240_1359).
  L-Serine <=> 5,10-Methylenetetrahydromethanopterin. L-Serine + 5,6,7,8-Tetrahydromethanopterin <=> 5,10-Methylenetetrahydromethanopterin + Glycine + H2O (R09099, EC 2.1.2.1). Catalysed by glycine hydroxymethyltransferase: glyA.
  2-Phospho-D-glycerate <=> 3-Phospho-D-glycerate (R01518, EC 5.4.2.11, 5.4.2.12). Catalysed by 2,3-bisphosphoglycerate-dependent phosphoglycerate mutase: gpmA (CM240_0427); 2,3-bisphosphoglycerate-independent phosphoglycerate mutase: gpmI (CM240_0991); 2,3-bisphosphoglycerate-independent phosphoglycerate mutase: CM240_1156.
  alpha-D-Glucose 6-phosphate <=> beta-D-Fructose 6-phosphate (R02740, EC 5.3.1.9). Catalysed by glucose-6-phosphate isomerase: pgi.
  L-Aspartate 4-semialdehyde <=> (2S,4S)-4-Hydroxy-2,3,4,5-tetrahydrodipicolinate. L-Aspartate 4-semialdehyde + Pyruvate <=> (2S,4S)-4-Hydroxy-2,3,4,5-tetrahydrodipicolinate + H2O (R10147, EC 4.3.3.7). Catalysed by 4-hydroxy-tetrahydrodipicolinate synthase: dapA2 (CM240_0902), dapA1 (CM240_2122).
  Urea <=> HCO3- + Ammonia. Urea + 2 H2O <=> HCO3- + 2 Ammonia (R13420, EC 3.5.1.5). Catalysed by urease subunit alpha: ureC (CM240_1772); urease subunit beta: CM240_1773; urease subunit gamma: CM240_1774.
  Ammonia <=> L-Glutamine. ATP + L-Glutamate + Ammonia <=> ADP + Orthophosphate + L-Glutamine (R00253, EC 6.3.1.2). Catalysed by glutamine synthetase: glnA (CM240_1122), glnA3 (CM240_1322).
  3'-Phosphoadenylyl sulfate <=> Adenylyl sulfate. 3'-Phosphoadenylyl sulfate + H2O <=> Adenylyl sulfate + Orthophosphate (R00508, EC 3.1.3.7). Catalysed by bifunctional oligoribonuclease and PAP phosphatase NrnA: CM240_1701.
  Hydrogen sulfide <=> Sulfur. Hydrogen sulfide + NAD+ <=> Sulfur + NADH + H+ (R10419, EC 1.8.1.18). Catalysed by CoA-dependent NAD(P)H sulfur oxidoreductase: CM240_1008.
  Hydrogen sulfide <=> Sulfur. Hydrogen sulfide + NADP+ <=> Sulfur + NADPH + H+ (R10438, EC 1.8.1.18). Catalysed by CoA-dependent NAD(P)H sulfur oxidoreductase: CM240_1008.
  Nitrogen <=> Ammonia. 16 ATP + Nitrogen + 8 Reduced ferredoxin + 8 H+ + 16 H2O <=> 16 Orthophosphate + 16 ADP + 8 Oxidized ferredoxin + 2 Ammonia + Hydrogen (R05185, EC 1.18.6.1). Catalysed by nitrogenase molybdenum-iron protein alpha chain: nifD1, CM240_0311, nifD; nitrogenase iron protein NifH: nifH4, nifH5; nitrogenase molybdenum-iron protein beta chain: nifK1, CM240_0312, nifK.
  D-Glucose 1-phosphate <=> UDP-glucose. UTP + D-Glucose 1-phosphate <=> Diphosphate + UDP-glucose (R00289, EC 2.7.7.9). Catalysed by UTP--glucose-1-phosphate uridylyltransferase: gtaB (CM240_2046).
  UDP-glucose <=> UDP-glucuronate. UDP-glucose + H2O + 2 NAD+ <=> UDP-glucuronate + 2 NADH + 2 H+ (R00286, EC 1.1.1.22). Catalysed by UDPglucose 6-dehydrogenase: ywqF (CM240_2077).
  Ethanol <=> Acetaldehyde. Ethanol + NAD+ <=> Acetaldehyde + NADH + H+ (R00754, EC 1.1.1.1). Catalysed by acetaldehyde dehydrogenase / alcohol dehydrogenase: adhE.
  D-Fructose 1-phosphate <=> Glycerone phosphate. D-Fructose 1-phosphate <=> Glycerone phosphate + D-Glyceraldehyde (R02568, EC 4.1.2.13). Catalysed by fructose-bisphosphate aldolase, class II: fba.
  alpha-D-Glucose <=> beta-D-Glucose (R01602, EC 5.1.3.3). Catalysed by aldose 1-epimerase: CM240_1528.
  beta-D-Glucose <=> beta-D-Glucose 6-phosphate. ATP + beta-D-Glucose <=> ADP + beta-D-Glucose 6-phosphate (R01600, EC 2.7.1.2). Catalysed by glucokinase: CM240_0580.
  alpha-D-Glucose <=> alpha-D-Glucose 6-phosphate. ATP + alpha-D-Glucose <=> ADP + alpha-D-Glucose 6-phosphate (R01786, EC 2.7.1.2). Catalysed by glucokinase: CM240_0580.
  D-Glucose 1-phosphate <=> alpha-D-Glucose 6-phosphate (R00959, EC 5.4.2.2). Catalysed by phosphoglucomutase: pgcA (CM240_2048).
  Butanal <=> Butanoyl-CoA. Butanal + CoA + NAD+ <=> Butanoyl-CoA + NADH + H+ (R01172, EC 1.2.1.10). Catalysed by acetaldehyde dehydrogenase / alcohol dehydrogenase: adhE.
  Butanoyl-CoA <=> Crotonoyl-CoA. Butanoyl-CoA + NAD+ <=> Crotonoyl-CoA + NADH + H+ (R01171, EC 1.3.1.44). Catalysed by enoyl-[acyl-carrier protein] reductase / trans-2-enoyl-CoA reductase (NAD+): CM240_1067.
  Butanoyl-CoA <=> Crotonoyl-CoA. Butanoyl-CoA + FAD <=> FADH2 + Crotonoyl-CoA (R01175, EC 1.3.8.1). Catalysed by butyryl-CoA dehydrogenase: bcd (CM240_1171).
  Benzoyl phosphate <=> Benzoate. Benzoyl phosphate + H2O <=> Benzoate + Orthophosphate (R01421, EC 3.6.1.7). Catalysed by acylphosphatase: CM240_1831.
  L-Homoserine <=> O-Phospho-L-homoserine. ATP + L-Homoserine <=> ADP + O-Phospho-L-homoserine (R01771, EC 2.7.1.39). Catalysed by homoserine kinase: thrB (CM240_1975).
  O-Phospho-L-homoserine <=> L-Threonine. O-Phospho-L-homoserine + H2O <=> L-Threonine + Orthophosphate (R01466, EC 4.2.3.1). Catalysed by threonine synthase: CM240_1976.
  L-Threonine <=> Glycine. L-Threonine <=> Glycine + Acetaldehyde (R00751, EC 4.1.2.48). Catalysed by threonine aldolase: CM240_3336.
  L-Homoserine <=> L-Aspartate 4-semialdehyde. L-Homoserine + NAD+ <=> L-Aspartate 4-semialdehyde + NADH + H+ (R01773, EC 1.1.1.3). Catalysed by homoserine dehydrogenase: hom (CM240_1974).
  L-Homoserine <=> L-Aspartate 4-semialdehyde. L-Homoserine + NADP+ <=> L-Aspartate 4-semialdehyde + NADPH + H+ (R01775, EC 1.1.1.3). Catalysed by homoserine dehydrogenase: hom.
  L-Homoserine <=> O-Succinyl-L-homoserine. Succinyl-CoA + L-Homoserine <=> CoA + O-Succinyl-L-homoserine (R01777, EC 2.3.1.46). Catalysed by homoserine O-succinyltransferase/O-acetyltransferase: metA (CM240_0591).
  Pectate <=> 4-(4-Deoxy-alpha-D-gluc-4-enuronosyl)-D-galacturonate. Pectate <=> 4-(4-Deoxy-alpha-D-gluc-4-enuronosyl)-D-galacturonate + Pectate (R02361, EC 4.2.2.2). Catalysed by pectate lyase: CM240_3152.
  (S)-Lactate <=> Pyruvate. (S)-Lactate + NAD+ <=> Pyruvate + NADH + H+ (R00703, EC 1.1.1.27). Catalysed by L-lactate dehydrogenase: ldh1 (CM240_1552).
  N-Succinyl-LL-2,6-diaminoheptanedioate <=> LL-2,6-Diaminoheptanedioate. N-Succinyl-LL-2,6-diaminoheptanedioate + H2O <=> Succinate + LL-2,6-Diaminoheptanedioate (R02734, EC 3.5.1.18). Catalysed by succinyl-diaminopimelate desuccinylase: ytjP (CM240_1001).
  LL-2,6-Diaminoheptanedioate <=> meso-2,6-Diaminoheptanedioate (R02735, EC 5.1.1.7). Catalysed by diaminopimelate epimerase: dapF (CM240_2144).
  meso-2,6-Diaminoheptanedioate <=> L-Lysine. meso-2,6-Diaminoheptanedioate <=> L-Lysine + CO2 (R00451, EC 4.1.1.20). Catalysed by diaminopimelate decarboxylase: lysA (CM240_0901).
  D-Fructose <=> D-Fructose 1-phosphate. Protein N(pi)-phospho-L-histidine + D-Fructose <=> Protein histidine + D-Fructose 1-phosphate (R03232, EC 2.7.1.202). Catalysed by fructose PTS system EIIBC or EIIC component: fruA (CM240_0293).
  D-Allose 6-phosphate <=> D-Allulose 6-phosphate (R09030, EC 5.3.1.6). Catalysed by ribose 5-phosphate isomerase B: CM240_2293.
  2,3,4,5-Tetrahydrodipicolinate <=> (2S,4S)-4-Hydroxy-2,3,4,5-tetrahydrodipicolinate. 2,3,4,5-Tetrahydrodipicolinate + NAD+ + H2O <=> (2S,4S)-4-Hydroxy-2,3,4,5-tetrahydrodipicolinate + NADH + H+ (R04198, EC 1.17.1.8). Catalysed by 4-hydroxy-tetrahydrodipicolinate reductase: dapB (CM240_2123), CM240_2840.
  2,3,4,5-Tetrahydrodipicolinate <=> (2S,4S)-4-Hydroxy-2,3,4,5-tetrahydrodipicolinate. 2,3,4,5-Tetrahydrodipicolinate + NADP+ + H2O <=> (2S,4S)-4-Hydroxy-2,3,4,5-tetrahydrodipicolinate + NADPH + H+ (R04199, EC 1.17.1.8). Catalysed by 4-hydroxy-tetrahydrodipicolinate reductase: dapB, CM240_2840.
  2,3,4,5-Tetrahydrodipicolinate <=> N-Succinyl-2-L-amino-6-oxoheptanedioate. Succinyl-CoA + 2,3,4,5-Tetrahydrodipicolinate + H2O <=> CoA + N-Succinyl-2-L-amino-6-oxoheptanedioate (R04365, EC 2.3.1.117). Catalysed by 2,3,4,5-tetrahydropyridine-2,6-dicarboxylate N-succinyltransferase: dapH (CM240_0785).
  N-Succinyl-LL-2,6-diaminoheptanedioate <=> N-Succinyl-2-L-amino-6-oxoheptanedioate. N-Succinyl-LL-2,6-diaminoheptanedioate + 2-Oxoglutarate <=> N-Succinyl-2-L-amino-6-oxoheptanedioate + L-Glutamate (R04475, EC 2.6.1.17). Catalysed by acetylornithine/N-succinyldiaminopimelate aminotransferase: argD (CM240_2207).
  Chloroacetaldehyde <=> Chloroacetic acid. Chloroacetaldehyde + NAD+ + H2O <=> Chloroacetic acid + NADH + H+ (R05286, EC 1.2.1.3). Catalysed by aldehyde dehydrogenase (NAD+): ywdH.
  Chloroacetic acid <=> Glycolate. Chloroacetic acid + H2O <=> Glycolate + Hydrochloric acid (R05287, EC 3.8.1.2). Catalysed by 2-haloacid dehalogenase: CM240_2227.
  trans-3-Chloro-2-propene-1-ol <=> trans-3-Chloroallyl aldehyde. trans-3-Chloro-2-propene-1-ol + NAD+ <=> trans-3-Chloroallyl aldehyde + NADH + H+ (R05233, EC 1.1.1.1). Catalysed by acetaldehyde dehydrogenase / alcohol dehydrogenase: adhE.
  trans-3-Chloroallyl aldehyde <=> trans-3-Chloroacrylic acid. trans-3-Chloroallyl aldehyde + H2O <=> trans-3-Chloroacrylic acid + 2 H+ (R05237, EC 1.2.1.3). Catalysed by aldehyde dehydrogenase (NAD+): ywdH.
  cis-3-Chloro-2-propene-1-ol <=> cis-3-Chloroallyl aldehyde. cis-3-Chloro-2-propene-1-ol + NAD+ <=> cis-3-Chloroallyl aldehyde + NADH + H+ (R05234, EC 1.1.1.1). Catalysed by acetaldehyde dehydrogenase / alcohol dehydrogenase: adhE.
  cis-3-Chloroallyl aldehyde <=> cis-3-Chloroacrylic acid. cis-3-Chloroallyl aldehyde + H2O <=> cis-3-Chloroacrylic acid + 2 H+ (R05238, EC 1.2.1.3). Catalysed by aldehyde dehydrogenase (NAD+): ywdH.
  Urea-1-carboxylate <=> CO2. Urea-1-carboxylate + H2O <=> 2 CO2 + 2 Ammonia (R00005, EC 3.5.1.54). Catalysed by allophanate hydrolase: CM240_3171.
  1-Hydroxymethylnaphthalene <=> 1-Naphthaldehyde. 1-Hydroxymethylnaphthalene + NAD+ <=> 1-Naphthaldehyde + NADH + H+ (R06917, EC 1.1.1.1). Catalysed by acetaldehyde dehydrogenase / alcohol dehydrogenase: adhE.
  (2-Naphthyl)methanol <=> 2-Naphthaldehyde. (2-Naphthyl)methanol + NAD+ <=> 2-Naphthaldehyde + NADH + H+ (R06927, EC 1.1.1.1). Catalysed by acetaldehyde dehydrogenase / alcohol dehydrogenase: adhE.
  2,4-Diamino-6-nitrotoluene <=> 2,4-Diamino-6-hydroxylaminotoluene (R08034, EC 1.2.7.4). Catalysed by anaerobic carbon-monoxide dehydrogenase catalytic subunit: CM240_0400.
  Guanidine <=> Carboxyguanidine. ATP + Guanidine + HCO3- <=> ADP + Orthophosphate + Carboxyguanidine (R13626, EC 6.3.4.26). Catalysed by urea/guanidine carboxylase: DUR1 (CM240_3172).
  Carboxyguanidine <=> Urea-1-carboxylate. Carboxyguanidine + H2O <=> Urea-1-carboxylate + Ammonia (R13628, EC 3.5.1.140). Catalysed by carboxyguanidine deiminase: CM240_3174; carboxyguanidine deiminase: CM240_3173.

Modules complete in this genome
  Phosphate acetyltransferase-acetate kinase pathway, acetyl-CoA => acetate (M00579)
  Nitrogen fixation, nitrogen => ammonia (M00175)
  Sulfur reduction, sulfur => sulfide (M00986)
